Path2Models BMID000000140207: Lysine degradation
Organism: Rickettsia prowazekii (strain Madrid E)
5 reactions and 4 genes.
The model assigns no subsystems; reactions are grouped by the KEGG pathway of their KEGG reaction, so a group may be only a fragment of its pathway. Arrows are two-way because the pipeline did not curate directions.

1. (S)-3-Hydroxybutanoyl-CoA:NAD+ oxidoreductase, EC 1.1.1.157, 1.1.1.211, 1.1.1.35
   H(+) + NADH(2-) + acetoacetyl-CoA(4-) ⇌ (S)-3-hydroxybutanoyl-CoA(4-) + NAD(+)  (intracellular)
   Genes: RP560
   KEGG R01975

2. (S)-3-Hydroxybutanoyl-CoA hydro-lyase, EC 4.2.1.-, 4.2.1.116, 4.2.1.17, 4.2.1.55
   H2O + crotonoyl-CoA(4-) ⇌ (S)-3-hydroxybutanoyl-CoA(4-)  (intracellular)
   Genes: RP560
   KEGG R03026

3. Acetyl-CoA:acetyl-CoA C-acetyltransferase, EC 2.3.1.16, 2.3.1.9
   CoA + acetoacetyl-CoA(4-) ⇌ 2 acetyl-CoA(4-)  (intracellular)
   Genes: RP737
   KEGG R00238

4. 2-Oxoadipate:lipoamde 2-oxidoreductase(decarboxylating and acceptor-succinylating), EC 1.2.4.2
   2 H(+) + 2-oxoadipate(2-) + Enzyme N6-(lipoyl)lysine ⇌ CO(2) + [Dihydrolipoyllysine-residue succinyltransferase] S-glutaryldihydrolipoyllysine  (intracellular)
   Genes: RP180
   KEGG R01940

5. Glutaryl-CoA:dihydrolipoamide S-succinyltransferase, EC 2.3.1.61
   dihydrolipoylprotein + glutaryl-CoA(5-) ⇌ CoA + [Dihydrolipoyllysine-residue succinyltransferase] S-glutaryldihydrolipoyllysine  (intracellular)
   Genes: RP179
   KEGG R02571